# RNA polymerase - Salmonella enterica subsp. enterica serovar Typhimurium 798
KEGG pathway sef03020
Organism: Salmonella enterica subsp. enterica serovar Typhimurium 798 (Prokaryotes > Bacteria > Enterobacteria > Salmonella)
Projected from a reference pathway through KEGG orthologs, so not all of it need apply to this organism.
Class: Genetic Information Processing > Transcription

Genes:
- rpoB (UMN798_4498): DNA-directed RNA polymerase, beta-subunit [K03043; EC 2.7.7.6]
- rpoC (UMN798_4499): DNA-directed RNA polymerase, beta'-subunit [K03046; EC 2.7.7.6]
- pez (UMN798_3714): DNA-directed RNA polymerase alpha chain [K03040; EC 2.7.7.6]
- rpoZ (UMN798_4063): DNA-directed RNA polymerase omega chain [K03060; EC 2.7.7.6]
